A KEGG organism pathway
Organism: Achromobacter sp. JD417 (Prokaryotes > Bacteria > Betaproteobacteria > Achromobacter)
Projected from a reference pathway through KEGG orthologs, so not all of it need apply to this organism.
Only part of this genome's gene assignments is listed here.

## Reactions
  Phenylacetic acid => Phenylacetyl-CoA. ATP + Phenylacetic acid + CoA <=> AMP + Diphosphate + Phenylacetyl-CoA (R02539, EC 6.2.1.30). Catalysed by phenylacetate-CoA ligase: paaF (LN047_07510).
  Phenylacetyl-CoA => 2-(1,2-Epoxy-1,2-dihydrophenyl)acetyl-CoA. Phenylacetyl-CoA + Oxygen + NADPH + H+ <=> 2-(1,2-Epoxy-1,2-dihydrophenyl)acetyl-CoA + H2O + NADP+ (R09838, EC 1.14.13.149). Catalysed by ring-1,2-phenylacetyl-CoA epoxidase subunit PaaA: paaA (LN047_07470); ring-1,2-phenylacetyl-CoA epoxidase subunit PaaB: paaB (LN047_07475); ring-1,2-phenylacetyl-CoA epoxidase subunit PaaC: paaC (LN047_07480); ring-1,2-phenylacetyl-CoA epoxidase subunit PaaD: paaJ (LN047_07485); ring-1,2-phenylacetyl-CoA epoxidase subunit PaaE: paaK (LN047_07490).
  2-(1,2-Epoxy-1,2-dihydrophenyl)acetyl-CoA <=> 2-Oxepin-2(3H)-ylideneacetyl-CoA (R09837, EC 5.3.3.18). Catalysed by 2-(1,2-epoxy-1,2-dihydrophenyl)acetyl-CoA isomerase: paaG (LN047_04610), paaG (LN047_07500).
  3-Oxo-5,6-dehydrosuberyl-CoA => 5-Carboxy-2-pentenoyl-CoA. 3-Oxo-5,6-dehydrosuberyl-CoA + CoA <=> 5-Carboxy-2-pentenoyl-CoA + Acetyl-CoA (R09839, EC 2.3.1.223). Catalysed by 2-(1,2-epoxy-1,2-dihydrophenyl)acetyl-CoA isomerase: paaG.
  Phenylacetyl-CoA => Phenylacetic acid. Phenylacetyl-CoA + H2O <=> Phenylacetic acid + CoA (R09840, EC 3.1.2.-). Catalysed by acyl-CoA thioesterase: paaI (LN047_07505).
  Phenylpyruvate <=> L-Phenylalanine. L-Phenylalanine + 2-Oxoglutarate <=> Phenylpyruvate + L-Glutamate (R00694, EC 2.6.1.1, 2.6.1.9). Catalysed by aspartate aminotransferase: LN047_12230, LN047_25620; histidinol-phosphate aminotransferase: hisC (LN047_00910), hisC (LN047_07285), hisC (LN047_09015).
  2-Phenylacetamide => Phenylacetic acid. 2-Phenylacetamide + H2O <=> Phenylacetic acid + Ammonia (R02540, EC 3.5.1.4). Catalysed by amidase: LN047_14090, LN047_25205.

The pathway described above: Phenylalanine metabolism - Achromobacter sp. JD417
KEGG pathway achj00360
Class: Metabolism > Amino acid metabolism
